A KEGG organism pathway
Organism: Corynebacterium diphtheriae C7 (beta) (Prokaryotes > Bacteria > Actinomycetota > Corynebacterium)
Derived from the reference map by orthology, which does not show that the pathway is active here.

Interactions and regulation (reference wiring, genes placed by orthology)
ptsI activates ptsH by phosphorylation.
ptsH activates ptsG and the complex of ulaA + CDC7B_2305 [ulaC] by phosphorylation.
ptsG is linked to Arbutin 6-phosphate/Salicin 6-phosphate (relation type not given).
The complex of ulaA + CDC7B_2305 [ulaC] is linked to L-Ascorbate 6-phosphate (relation type not given).
fruK is linked to beta-D-Fructose 1,6-bisphosphate (relation type not given).
Arbutin/Salicin is linked to ptsG (relation type not given).
Ascorbate is linked to the complex of ulaA + CDC7B_2305 [ulaC] (relation type not given).

Genes
ptsI (CDC7B_1432): phosphoenolpyruvate:sugar phosphotransferase system enzyme I (PTS system) [K08483; EC 2.7.3.9]
ptsH (CDC7B_1438): phosphocarrier protein Hpr [K02784]
ptsG (CDC7B_1148): PTS system, glucose-specific IIABC component [K02757; EC 2.7.1.-]
CDC7B_2305: putative phosphotransferase system protein [K02821; EC 2.7.1.194]
ulaA (CDC7B_2306): ascorbate-specific PTS system enzyme IIC [K03475]
fruK (CDC7B_1434): phosphofructokinase [K00882; EC 2.7.1.56]

Compounds on the reference map, across all species
Pyruvate; D-Glucose; Ascorbate; Phosphoenolpyruvate; Sucrose; D-Glucose 6-phosphate; D-Fructose; D-Galactose; N-Acetyl-D-glucosamine; D-Mannose; Cellobiose; Maltose; Lactose; D-Mannose 6-phosphate; D-Glucosamine; D-Glucosamine 6-phosphate; D-Fructose 1,6-bisphosphate; N-Acetyl-D-glucosamine 6-phosphate; Mannitol; D-Mannitol 1-phosphate; alpha,alpha'-Trehalose 6-phosphate; Nitrogen; D-Sorbitol; alpha,alpha-Trehalose; D-Fructose 1-phosphate; Sorbitol 6-phosphate; D-Galactose 6-phosphate; N-Acetyl-D-galactosamine; Salicin; Sorbose; Chitobiose; Galactitol; D-Glucoside; D-Galactosamine; N-Acetylmuramate; Sorbose 1-phosphate; Maltose 6'-phosphate; 2-Amino-2-deoxy-D-gluconate; 6-Phospho-beta-D-glucosyl-(1,4)-D-glucose; Lactose 6'-phosphate; Arbutin; Arbutin 6-phosphate; Salicin 6-phosphate; Galactitol 1-phosphate; N-Acetyl-D-galactosamine 6-phosphate; D-Galactosamine 6-phosphate; 2-O-(alpha-D-Mannosyl)-D-glycerate; L-Ascorbate 6-phosphate; Fructoselysine; Fructoselysine 6-phosphate; Sucrose 6-phosphate; N-Acetylmuramic acid 6-phosphate; 2-O-(6-Phospho-alpha-mannosyl)-D-glycerate; D-Glucosaminate-6-phosphate; Glucoselysine; Glucoselysine-6-phosphate; N,N'-Diacetylchitobiose 6'-phosphate

This pathway is Phosphotransferase system (PTS) - Corynebacterium diphtheriae C7 (beta).
KEGG pathway cds02060
Class: Environmental Information Processing > Membrane transport

The phosphoenolpyruvate (PEP)-dependent phosphotransferase system (PTS) is a major mechanism used by bacteria for uptake of carbohydrates, particularly hexoses, hexitols, and disaccharides, where the source of energy is from PEP. The PTS consists of two general components, enzyme I (EI) and histidine phosphocarrier protein (HPr), and of membrane-bound sugar specific permeases (enzymes II). Each enzyme II (EII) complex consists of one or two hydrophobic integral membrane domains (domains C and D) and two hydrophilic domains (domains A and B). EII complexes may exist as distinct proteins or as a single multidomain protein. The PTS catalyzes the uptake of carbohydrates and their conversion into their respective phosphoesters during transport. There are four successive phosphoryl transfers in the PTS. Initial autophosphorylation of EI, using PEP as a substrate, is followed by transfer of the phosphoryl group from EI to HPr. EIIA catalyzes the self-phosphoryl transfer from HPr after which the phosphoryl group is transferred to histidine or cysteine residues of EIIB. The sugar is transported through the membrane-bound EIIC and is phosphorylated by the appropriate sugar-specific EIIB.

Related pathways
Fructose and mannose metabolism
